# Cardiolipin Biosynthesis CL(i-13:0/i-19:0/a-17:0/a-13:0)[rac] (SMP0473080)

Organism: Homo sapiens
Category: Metabolite Pathway / Metabolic

## Summary
Cardiolipin (CL) is an important component of the inner mitochondrial membrane where it constitutes about 20% of the total lipid composition. It is essential for the optimal function of numerous enzymes that are involved in mitochondrial energy metabolism (Wikipedia). Cardiolipin biosynthesis occurs mainly in the mitochondria, but there also exists an alternative synthesis route for CDP-diacylglycerol that takes place in the endoplasmic reticulum. This second route may supplement this pathway. All membrane-localized enzymes are coloured dark green in the image. First, dihydroxyacetone phosphate (or glycerone phosphate) from glycolysis is used by the cytosolic enzyme glycerol-3-phosphate dehydrogenase [NAD(+)] to synthesize sn-glycerol 3-phosphate. Second, the mitochondrial outer membrane enzyme glycerol-3-phosphate acyltransferase esterifies an acyl-group to the sn-1 position of sn-glycerol 3-phosphate to form 1-acyl-sn-glycerol 3-phosphate (lysophosphatidic acid or LPA). Third, the enzyme 1-acyl-sn-glycerol-3-phosphate acyltransferase converts LPA into phosphatidic acid (PA or 1,2-diacyl-sn-glycerol 3-phosphate) by esterifying an acyl-group to the sn-2 position of the glycerol backbone. PA is then transferred to the inner mitochondrial membrane to continue cardiolipin synthesis. Fourth, magnesium-dependent phosphatidate cytidylyltransferase catalyzes the conversion of PA into CDP-diacylglycerol. Fifth, CDP-diacylglycerol--glycerol-3-phosphate 3-phosphatidyltransferase synthesizes phosphatidylglycerophosphate (PGP). Sixth, phosphatidylglycerophosphatase and protein-tyrosine phosphatase dephosphorylates PGP to form phosphatidylglycerol (PG). Last, cardiolipin synthase catalyzes the synthesis of cardiolipin by transferring a phosphatidyl group from a second CDP-diacylglycerol to PG. It requires a divalent metal cation cofactor.

## References
PMID 16678169, PMID 21173190, PMID 22409430, PMID 16460752, PMID 24549054, PMID 7772607, PMID 14702039, PMID 17974005